Valine, leucine and isoleucine biosynthesis - Sulfitobacter sp. OXR-159
KEGG pathway sulq00290
Organism: Sulfitobacter sp. OXR-159 (Prokaryotes > Bacteria > Alphaproteobacteria > Sulfitobacter)
Projected from a reference pathway through KEGG orthologs, so not all of it need apply to this organism.
Only part of this genome's gene assignments is listed here.
Class: Metabolism > Amino acid metabolism

[Isoleucine biosynthesis, threonine => 2-oxobutanoate => isoleucine (module M00570, complete in this genome)]
1) L-Threonine => 2-Oxobutanoate. Reaction R00996.
2) 2-Oxobutanoate => (S)-2-Aceto-2-hydroxybutanoate. Pyruvate + 2-Oxobutanoate <=> (S)-2-Aceto-2-hydroxybutanoate + CO2 (R08648, EC 2.2.1.6). Catalysed by acetolactate synthase I/III small subunit: ilvN (T8A63_06405).
3) (S)-2-Aceto-2-hydroxybutanoate <=> (R)-3-Hydroxy-3-methyl-2-oxopentanoate (R05069, EC 1.1.1.86). Catalysed by ketol-acid reductoisomerase: ilvC (T8A63_05490).
4) (R)-3-Hydroxy-3-methyl-2-oxopentanoate <=> (R)-2,3-Dihydroxy-3-methylpentanoate. (R)-2,3-Dihydroxy-3-methylpentanoate + NADP+ <=> (R)-3-Hydroxy-3-methyl-2-oxopentanoate + NADPH + H+ (R05068, EC 1.1.1.86). Catalysed by ketol-acid reductoisomerase: ilvC.
5) (R)-2,3-Dihydroxy-3-methylpentanoate => (S)-3-Methyl-2-oxopentanoic acid. Reaction R05070.
6) (S)-3-Methyl-2-oxopentanoic acid => L-Isoleucine. Reaction R02199.

[Further reactions]
  Pyruvate => (S)-2-Acetolactate. (S)-2-Acetolactate + CO2 <=> 2 Pyruvate (R00226, EC 2.2.1.6). Catalysed by acetolactate synthase I/III small subunit: ilvN.
  (S)-2-Acetolactate <=> 3-Hydroxy-3-methyl-2-oxobutanoic acid (R05071, EC 1.1.1.86). Catalysed by ketol-acid reductoisomerase: ilvC.
  3-Hydroxy-3-methyl-2-oxobutanoic acid <=> (R)-2,3-Dihydroxy-3-methylbutanoate. (R)-2,3-Dihydroxy-3-methylbutanoate + NADP+ <=> 3-Hydroxy-3-methyl-2-oxobutanoic acid + NADPH + H+ (R04440, EC 1.1.1.86). Catalysed by ketol-acid reductoisomerase: ilvC.
  (R)-2-Methylmalate => 2-Methylmaleate. (R)-2-Methylmalate <=> 2-Methylmaleate + H2O (R03896, EC 4.2.1.35). Catalysed by 3-isopropylmalate/(R)-2-methylmalate dehydratase small subunit: leuD (T8A63_01530).
  2-Methylmaleate => D-erythro-3-Methylmalate. 2-Methylmaleate + H2O <=> D-erythro-3-Methylmalate (R03898, EC 4.2.1.35). Catalysed by 3-isopropylmalate/(R)-2-methylmalate dehydratase small subunit: leuD.
  D-erythro-3-Methylmalate => 2-Oxobutanoate. 2-Oxobutanoate + CO2 + NADH + H+ <=> D-erythro-3-Methylmalate + NAD+ (R00994, EC 1.1.1.85). Catalysed by 3-isopropylmalate dehydrogenase: leuB (T8A63_01515).
  alpha-Isopropylmalate <=> 2-Isopropylmaleate. alpha-Isopropylmalate <=> 2-Isopropylmaleate + H2O (R03968, EC 4.2.1.33). Catalysed by 3-isopropylmalate/(R)-2-methylmalate dehydratase small subunit: leuD.
  (2R,3S)-3-Isopropylmalate <=> 2-Isopropylmaleate. (2R,3S)-3-Isopropylmalate <=> 2-Isopropylmaleate + H2O (R04001, EC 4.2.1.33). Catalysed by 3-isopropylmalate/(R)-2-methylmalate dehydratase small subunit: leuD.
  (2R,3S)-3-Isopropylmalate <=> (2S)-2-Isopropyl-3-oxosuccinate. (2R,3S)-3-Isopropylmalate + NAD+ <=> (2S)-2-Isopropyl-3-oxosuccinate + NADH + H+ (R04426, EC 1.1.1.85). Catalysed by 3-isopropylmalate dehydrogenase: leuB.

[Modules complete in this genome]
  Isoleucine biosynthesis, threonine => 2-oxobutanoate => isoleucine (M00570)
